Model Exported from COBRA Toolbox (emilpaulitz/PCM): Carotenoid metabolism
Organism: Arabidopsis thaliana
25 reactions and 7 genes.

- Lycopene → gamma-carotene in the chloroplast. carotenoid beta-end group lyase (decyclizing) (EC 5.5.1.19), no gene assigned. Rhea 32219, 32220; KEGG R05341; MetaNetX MNXR145426.
- gamma-carotene → beta-Carotene in the chloroplast. carotenoid beta-end group lyase (decyclizing) (EC 5.5.1.19), no gene assigned. Rhea 32239, 32240; KEGG R03824; MetaNetX MNXR100063.
- 2 O2, oxygen + 4 H+, proton + 4 Reduced ferredoxin + beta-Carotene → 2 H2O, water + 4 Oxidized ferredoxin + Zeaxanthin in the chloroplast. beta-carotene,reduced ferredoxin [iron-sulfur] cluster:oxygen 3-oxidoreductase (EC 1.14.15.24), no gene assigned. KEGG R09747; MetaNetX MNXR113157.
- O2, oxygen + H+, proton + [Reduced NADPH---hemoprotein reductase] + alpha-Carotene ⇌ H2O, water + [Oxidized NADPH---hemoprotein reductase] + alpha-Cryptoxanthin in the chloroplast. alpha-carotene,[reduced NADPH---hemoprotein reductase]:oxygen oxidoreductase (3-hydroxylating) (EC 1.14.14.158), no gene assigned. KEGG R07850; MetaNetX MNXR111434.
- O2, oxygen + 2 H+, proton + 2 Reduced ferredoxin + alpha-Cryptoxanthin ⇌ H2O, water + 2 Oxidized ferredoxin + Lutein in the chloroplast. alpha-cryptoxanthin,reduced ferredoxin [iron-sulfur] cluster:oxygen 3-oxidoreductase (EC 1.14.15.24), no gene assigned. KEGG R07851; MetaNetX MNXR111435.
- O2, oxygen + 2 alpha-Zeacarotene ⇌ 2 H2O, water + 2 delta-Carotene in the chloroplast. rxn04770, no gene assigned. KEGG R06961; MetaNetX MNXR110684. GPR unknown but connects the carotenoid metabolism
- delta-Carotene → alpha-Carotene in the chloroplast. carotenoid beta-end group lyase (decyclizing); 5.5.1.19, no gene assigned. KEGG R06962; MetaNetX MNXR145420.
- delta-Carotene ⇌ epsilon-Carotene in the chloroplast. carotenoid psi-end group lyase (decyclizing); 5.5.1.18, encoded by LUT2. Rhea 53128, 53129; KEGG R07840; MetaNetX MNXR145424.
- Nicotinamide adenine dinucleotide phosphate - reduced + [Oxidized NADPH---hemoprotein reductase] ⇌ Nicotinamide adenine dinucleotide phosphate + [Reduced NADPH---hemoprotein reductase] in the chloroplast. cytochrome P-450 reductase (EC 1.6.2.4), no gene assigned. KEGG R08551; MetaNetX MNXR150331. Probably in the ER; noother way to reduce this compound was found
- O2, oxygen + 2 H+, proton + 2 Reduced ferredoxin + Zeaxanthin → H2O, water + 2 Oxidized ferredoxin + Antheraxanthin in the chloroplast. zeaxanthin,NADH:oxygen oxidoreductase (EC 1.14.15.21), no gene assigned. KEGG R06946; MetaNetX MNXR110670.
- 2 O2, oxygen + 4 H+, proton + 4 Reduced ferredoxin + Zeaxanthin → 2 H2O, water + 4 Oxidized ferredoxin + Violaxanthin in the chloroplast. zeaxanthin,NADH:oxygen oxidoreductase (EC 1.14.15.21), no gene assigned. KEGG R10070; MetaNetX MNXR113453.
- Lycopene → delta-Carotene in the chloroplast. carotenoid psi-end group lyase (decyclizing); 5.5.1.18, no gene assigned. Rhea 53124, 53125; KEGG R06963; MetaNetX MNXR145422.
- 2 Geranylgeranyl_diphosphate ⇌ Diphosphate, Pyrophosphate + Prephytoene diphosphate in the chloroplast. geranylgeranyl-diphosphate:geranylgeranyl-diphosphate geranylgeranyltransferase (prephytoene-diphosphate-forming); 2.5.2.32 (EC 2.5.1.32, 2.5.1.148), no gene assigned. Rhea 22296, 22297; KEGG R02065; MetaNetX MNXR146007.
- Prephytoene diphosphate ⇌ Diphosphate, Pyrophosphate + 15-cis-Phytoene in the chloroplast. prephytoene diphosphate:geranylgeranyl-diphosphate geranylgeranyltransferase; 2.5.2.32 (EC 2.5.1.32), encoded by PSY. Rhea 34479, 34480; KEGG R04218; MetaNetX MNXR148605.
- 15-cis-Phytoene + 2 Plastoquinone-9 → 2 Plastoquinol-9 + 9,15,9'-tricis-zeta-Carotene in the chloroplast. 15-cis-phytoene:plastoquinone oxidoreductase (EC 1.3.5.5), encoded by LOC112274368. KEGG R09652; MetaNetX MNXR113066.
- 9,15,9'-tricis-zeta-Carotene ⇌ 9,9'-dicis-zeta-Carotene in the chloroplast. 9,15,9'-tricis-zeta-carotene cis-trans-isomerase (EC 5.2.1.12), encoded by Z-ISO. Rhea 30967, 30968; KEGG R09655; MetaNetX MNXR113069.
- Quinone + 9,9'-dicis-zeta-Carotene ⇌ Hydroquinone + 7,9,9'-tricis-Neurosporene in the chloroplast. 9,9'-dicis-zeta-carotene:quinone oxidoreductase (EC 1.3.5.6), encoded by LOC112294714. KEGG R09656; MetaNetX MNXR113070.
- Quinone + 7,9,9'-tricis-Neurosporene ⇌ Hydroquinone + 7,9,7',9'-tetracis-Lycopene in the chloroplast. 7,9,9'-tricis-neurosporene:quinone oxidoreductase (EC 1.3.5.6), encoded by LOC112294714. KEGG R09658; MetaNetX MNXR113072.
- 15-cis-Phytoene + Plastoquinone-9 → Plastoquinol-9 + 15,9'-dicis-Phytofluene in the chloroplast. 15-cis-phytoene:plastoquinone oxidoreductase (EC 1.3.5.5), encoded by LOC112274368. KEGG R09653; MetaNetX MNXR113067.
- Plastoquinone-9 + 15,9'-dicis-Phytofluene → Plastoquinol-9 + 9,15,9'-tricis-zeta-Carotene in the chloroplast. 15,9'-dicis-phytofluene:plastoquinone oxidoreductase (EC 1.3.5.5), encoded by LOC112274368. KEGG R09654; MetaNetX MNXR113068.
- Prephytoene diphosphate → Diphosphate, Pyrophosphate + all-trans-Phytoene in the chloroplast. prephytoene diphosphate:geranylgeranyl-diphosphate geranylgeranyltransferase; 2.5.2.32 (EC 2.5.1.32), encoded by LOC112276694. KEGG R07270; MetaNetX MNXR149847.
- Nicotinamide adenine dinucleotide + all-trans-Phytoene → Nicotinamide adenine dinucleotide - reduced + H+, proton + all-trans-Phytofluene in the chloroplast. 15-cis-phytoene:plastoquinone oxidoreductase (EC 1.3.5.5), encoded by LOC112274368. KEGG R04786; MetaNetX MNXR109115.
- all-trans-Neurosporene ⇌ alpha-Zeacarotene in the chloroplast. carotenoid psi-end group lyase (decyclizing); 5.5.1.18, encoded by LUT2. KEGG R06960; MetaNetX MNXR110683.
- all-trans-Neurosporene ⇌ beta-Zeacarotene in the chloroplast. carotenoid beta-end group lyase (decyclizing); 5.5.1.19, encoded by LYC. Rhea 67976, 67977; KEGG R04801; MetaNetX MNXR109126.
- beta-Zeacarotene ⇌ 7,8-Dihydro-beta-carotene in the chloroplast. carotenoid beta-end group lyase (decyclizing); 5.5.1.19, encoded by LYC. Rhea 67980, 67981; KEGG R07856; MetaNetX MNXR111439.

Genes: LOC112274368, LOC112294714, LOC112276694, LUT2, LYC, Z-ISO, PSY